Phenylalanine metabolism in Streptococcus pneumoniae EU NP03
Subsystem of AGORA2 Streptococcus pneumoniae EU NP03, a genome-scale metabolic model of Streptococcus pneumoniae EU NP03, version 2.01. It holds 11 reactions and 12 genes.

- D-Erythrose 4-phosphate + H2O + Phosphoenolpyruvate → 2-Dehydro-3-deoxy-D-arabino-heptonate 7-phosphate + phosphate in the cytosol. 3-deoxy-D-arabino-heptulosonate 7-phosphate synthetase (EC 4.1.2.15), encoded by (CN66_RS11160 or CN66_RS11155) and unknown genes.
- 2-Dehydro-3-deoxy-D-arabino-heptonate 7-phosphate → 3-Dehydroquinate + phosphate in the cytosol. 3-dehydroquinate synthase (EC 4.2.3.4), encoded by CN66_RS09645.
- 3-Dehydroquinate → 3-Dehydroshikimate + H2O in the cytosol. 3-dehydroquinate dehydratase, irreversible (EC 4.2.1.10), encoded by CN66_RS09655.
- 3-Dehydroshikimate + H+ + NADPH ⇌ NADP+ + Shikimate in the cytosol. shikimate dehydrogenase (EC 1.1.1.25), encoded by CN66_RS09650.
- ATP + Shikimate → ADP + H+ + Shikimate 5-phosphate in the cytosol. shikimate kinase (EC 2.7.1.71), encoded by 760879.3.1316_1.peg.
- Phosphoenolpyruvate + Shikimate 5-phosphate ⇌ 5-O-(1-Carboxyvinyl)-3-phosphoshikimate + phosphate in the cytosol. 3-phosphoshikimate 1-carboxyvinyltransferase (EC 2.5.1.19), encoded by 760879.3.1317_6.peg.
- 5-O-(1-Carboxyvinyl)-3-phosphoshikimate → chorismate + phosphate in the cytosol. chorismate synthase (EC 4.2.3.5), encoded by 760879.3.1320.peg.
- chorismate → Prephenate in the cytosol. chorismate mutase (EC 5.4.99.5), encoded by 760879.3.1245_10.peg.
- L-Arogenate + Oxaloacetate ⇌ L-aspartate + Prephenate in the cytosol. L-arogenate:2-oxoglutarate aminotransferase (EC 2.6.1.57), encoded by 760879.3.1502_21.peg or 760879.3.69_18.peg.
- H+ + Prephenate → CO2 + H2O + keto-phenylpyruvate in the cytosol. prephenate dehydratase (EC 4.2.1.51), encoded by 760879.3.1315_13.peg.
- 2-Oxoglutarate + L-phenylalanine ⇌ L-glutamate + keto-phenylpyruvate in the cytosol. Phenylalanine Transaminase (EC 2.6.1.1, 2.6.1.42, 2.6.1.5, 2.6.1.57, 2.6.1.58, 2.6.1.9), encoded by 760879.3.1502_21.peg or 760879.3.69_18.peg.

Genes: 760879.3.1245_10.peg, 760879.3.1320.peg, CN66_RS11160, CN66_RS11155, CN66_RS09645, CN66_RS09655, 760879.3.1502_21.peg, 760879.3.69_18.peg, 760879.3.1315_13.peg, 760879.3.1317_6.peg, CN66_RS09650, 760879.3.1316_1.peg